Organism: Mus musculus
Category: Metabolic
Propagated by homology from PW040837

Summary:
A triglyceride (TG, triacylglycerol, TAG, or triacylglyceride) is an ester derived from glycerol and three fatty acids. Triglycerides are the main constituents of body fat in humans and other animals, as well as vegetable fat. They are also present in the blood to enable the bidirectional transference of adipose fat and blood glucose from the liver, and are a major component of human skin oils. (Wikipedia) De novo biosynthesis of triglycerides is also known as the phosphatidic acid pathway, and it is mainly associated with the liver and adipose tissue. All membrane-localized enzymes are coloured dark green in the image. First, dihydroxyacetone phosphate (or glycerone phosphate) from glycolysis is used by the cytosolic enzyme glycerol-3-phosphate dehydrogenase [NAD(+)] to synthesize sn-glycerol 3-phosphate. Second, the mitochondrial outer membrane enzyme glycerol-3-phosphate acyltransferase esterifies an acyl-group to the sn-1 position of sn-glycerol 3-phosphate to form 1-acyl-sn-glycerol 3-phosphate (lysophosphatidic acid or LPA). The next three steps are localized to the endoplasmic reticulum membrane. The enzyme 1-acyl-sn-glycerol-3-phosphate acyltransferase converts LPA into phosphatidic acid (1,2-diacyl-sn-glycerol 3-phosphate) by esterifying an acyl-group to the sn-2 position of the glycerol backbone. Next, magnesium-dependent phosphatidate phosphatase catalyzes the conversion of phosphatidic acid into diacylglycerol. Last, the enzyme diacylglycerol O-acyltransferase synthesizes triacylglycerol from diacylglycerol and a fatty acyl-CoA.

Reactions among these elements:
1. Dihydroxyacetone phosphate + NADH => Glycerol 3-phosphate + NAD; catalyst: Glycerol-3-phosphate dehydrogenase [NAD(+)], cytoplasmic (Gpd1)
2. Isoeicosanoyl-CoA + Glycerol 3-phosphate => Coenzyme A + LysoPA(i-20:0/0:0); catalyst: Glycerol-3-phosphate acyltransferase (Gpam)
3. LysoPA(i-20:0/0:0) + Tetradecanoyl-CoA  => Coenzyme A + PA(i-20:0/14:0); catalyst: 1-Acyl-sn-glycerol-3-phosphate acyltransferase (Agpat2)
4. PA(i-20:0/14:0) + Water => DG(i-20:0/14:0/0:0) + Phosphate; catalyst: Phosphatidate phosphatase (Lpin1)
5. DG(i-20:0/14:0/0:0) + Eicosanoyl-CoA => TG(i-20:0/14:0/20:0) + Coenzyme A; catalyst: Diacylglycerol O-acyltransferase

Proteins:
Glycerol-3-phosphate dehydrogenase [NAD(+)], cytoplasmic (Gpd1, P13707)

Metabolites:
Coenzyme A; DG(i-20:0/14:0/0:0); Dihydroxyacetone phosphate; Eicosanoyl-CoA; Glycerol 3-phosphate; Hydrogen Ion; Isoeicosanoyl-CoA; LysoPA(i-20:0/0:0); NAD; NADH; PA(i-20:0/14:0); Phosphate; Tetradecanoyl-CoA ; TG(i-20:0/14:0/20:0); Water

Pathway: De Novo Triacylglycerol Biosynthesis TG(i-20:0/14:0/20:0) (PW149198)